1211813.139 (emmamglass/ProbioticsAndWomensHealth): Glycerolipid metabolism
Organism: Alistipes ihumii AP11
7 reactions and 10 genes.
The model file names no subsystems; reactions are grouped by the subsystem or pathway that their identifiers have in BiGG, VMH, KEGG or MetaCyc, so a group may be only a fragment of its pathway.
Identifiers like ald:GFH31_05315 are KEGG genes, often of other species, which seem to stand in for this genome's matching genes.

- 2,3-Di-O-acyl-1-O-(6-O-alpha-D-galactosyl-beta-D-galactosyl)-D- glycerol + H2O <-> MGDG + alpha-D-Galactose in the cytosol. Digalactosyl-diacylglycerol galactohydrolase (EC 3.2.1.22), encoded by ald:GFH31_05315 or ald:GFH31_05310 or ald:GFH31_10330.
- Diglucosyl-diacylglycerol + Phosphatidylglycerol <-> Glycerophosphoglycoglycerolipid + 1,2-Diacyl-sn-glycerol in the cytosol. Phosphatidylglycerol:Membrane-Derived-Oligosaccharide-D-Glucose Glycerophosphotransferase (EC 2.7.8.20), encoded by esi:Exig_0875.
- 1,2-Diacyl-sn-glycerol + ATP <-> 1,2-diacyl-sn-glycerol 3-phosphate + ADP + H+ in the cytosol. ATP:1,2-diacylglycerol 3-phosphotransferase (EC 2.7.1.107), encoded by lul:LPB138_10640 or ald:GFH31_06505.
- Glyceride + H2O <-> Carboxylic acid + H+ + Glycerol in the cytosol. Monoacylglycerol Acylhydrolase (EC 3.1.1.23, 3.1.1.79), encoded by lkm:EFP84_06485.
- ATP + Glycerol <-> ADP + H+ + Glycerol-3-phosphate in the cytosol. ATP:glycerol 3-phosphotransferase (EC 2.7.1.30), encoded by psty:BFS30_25040.
- NADP + Glycerol <-> NADPH + H+ + D-Glyceraldehyde in the cytosol. Aldose reductase (EC 1.1.1.2, 1.1.1.21, 1.1.1.372), encoded by haz:A9404_01395.
- D-Glyceraldehyde + H2O + NAD -> Glycerate + NADH + 2 H+ in the cytosol. D-Glyceraldehyde:Nad+ Oxidoreductase (EC 1.2.1.3), encoded by buy:D8S85_09550.

Genes: lul:LPB138_10640, ald:GFH31_06505, ald:GFH31_05315, ald:GFH31_05310, ald:GFH31_10330, psty:BFS30_25040, buy:D8S85_09550, esi:Exig_0875, haz:A9404_01395, lkm:EFP84_06485